One subsystem of The Consensus Genome-Scale Metabolic Model of Yeast (hongzhonglu/digital_cell_course), a genome-scale metabolic model of Saccharomyces cerevisiae S288C: 301 reactions and 21 genes (part 3 of 3).

reaction | equation | compartment | EC | gene rule | PMID
MLCL (1-16:1, 2-18:1, 4-18:1):PC (1-16:0, 2-16:1) acyltransferase, mitochondrial membrane | monolysocardiolipin (1-16:1, 2-18:1, 4-18:1) + phosphatidylcholine (1-16:0, 2-16:1) ⇌ cardiolipin (1-16:1, 2-18:1, 3-16:1, 4-18:1) + 1-acylglycerophosphocholine (16:0) | mitochondrial membrane | 2.3.1.23 | TAZ1 [YPR140W] | 22345606
MLCL (1-16:1, 2-18:1, 4-18:1):PC (1-16:1, 2-16:1) acyltransferase, mitochondrial membrane | monolysocardiolipin (1-16:1, 2-18:1, 4-18:1) + phosphatidylcholine (1-16:1, 2-16:1) ⇌ cardiolipin (1-16:1, 2-18:1, 3-16:1, 4-18:1) + 1-acylglycerophosphocholine (16:1) | mitochondrial membrane | 2.3.1.23 | TAZ1 [YPR140W] | 22345606
MLCL (1-16:1, 2-18:1, 4-18:1):PC (1-18:0, 2-16:1) acyltransferase, mitochondrial membrane | monolysocardiolipin (1-16:1, 2-18:1, 4-18:1) + phosphatidylcholine (1-18:0, 2-16:1) ⇌ cardiolipin (1-16:1, 2-18:1, 3-16:1, 4-18:1) + 1-acylglycerophosphocholine (18:0) | mitochondrial membrane | 2.3.1.23 | TAZ1 [YPR140W] | 22345606
MLCL (1-16:1, 2-18:1, 4-18:1):PC (1-18:1, 2-16:1) acyltransferase, mitochondrial membrane | monolysocardiolipin (1-16:1, 2-18:1, 4-18:1) + phosphatidylcholine (1-18:1, 2-16:1) ⇌ cardiolipin (1-16:1, 2-18:1, 3-16:1, 4-18:1) + 1-acylglycerophosphocholine (18:1) | mitochondrial membrane | 2.3.1.23 | TAZ1 [YPR140W] | 22345606
MLCL (2-18:1, 3-16:0, 4-18:1):PC (1-18:1, 2-18:1) acyltransferase, mitochondrial membrane | monolysocardiolipin (2-18:1, 3-16:0, 4-18:1) + phosphatidylcholine (1-18:1, 2-18:1) ⇌ 1-acylglycerophosphocholine (18:1) + cardiolipin (1-18:1, 2-18:1, 3-16:0, 4-18:1) | mitochondrial membrane | 2.3.1.23 | TAZ1 [YPR140W] | 22345606
MLCL (2-18:1, 3-16:1, 4-18:1):PC (1-18:1, 2-18:1) acyltransferase, mitochondrial membrane | monolysocardiolipin (2-18:1, 3-16:1, 4-18:1) + phosphatidylcholine (1-18:1, 2-18:1) ⇌ 1-acylglycerophosphocholine (18:1) + cardiolipin (1-18:1, 2-18:1, 3-16:1, 4-18:1) | mitochondrial membrane | 2.3.1.23 | TAZ1 [YPR140W] | 22345606
MLCL (1-16:0, 2-16:1, 4-16:1):PC (1-18:1, 2-16:1) acyltransferase, mitochondrial membrane | monolysocardiolipin (1-16:0, 2-16:1, 4-16:1) + phosphatidylcholine (1-18:1, 2-16:1) ⇌ cardiolipin (1-16:0, 2-16:1, 3-16:1, 4-16:1) + 1-acylglycerophosphocholine (18:1) | mitochondrial membrane | 2.3.1.23 | TAZ1 [YPR140W] | 22345606
MLCL (1-16:0, 2-16:1, 4-16:1):PC (1-16:0, 2-16:1) acyltransferase, mitochondrial membrane | monolysocardiolipin (1-16:0, 2-16:1, 4-16:1) + phosphatidylcholine (1-16:0, 2-16:1) ⇌ cardiolipin (1-16:0, 2-16:1, 3-16:1, 4-16:1) + 1-acylglycerophosphocholine (16:0) | mitochondrial membrane | 2.3.1.23 | TAZ1 [YPR140W] | 22345606
MLCL (1-16:0, 2-16:1, 4-16:1):PC (1-16:1, 2-16:1) acyltransferase, mitochondrial membrane | monolysocardiolipin (1-16:0, 2-16:1, 4-16:1) + phosphatidylcholine (1-16:1, 2-16:1) ⇌ cardiolipin (1-16:0, 2-16:1, 3-16:1, 4-16:1) + 1-acylglycerophosphocholine (16:1) | mitochondrial membrane | 2.3.1.23 | TAZ1 [YPR140W] | 22345606
MLCL (1-16:0, 2-16:1, 4-16:1):PC (1-18:0, 2-16:1) acyltransferase, mitochondrial membrane | monolysocardiolipin (1-16:0, 2-16:1, 4-16:1) + phosphatidylcholine (1-18:0, 2-16:1) ⇌ cardiolipin (1-16:0, 2-16:1, 3-16:1, 4-16:1) + 1-acylglycerophosphocholine (18:0) | mitochondrial membrane | 2.3.1.23 | TAZ1 [YPR140W] | 22345606
MLCL (2-18:1, 3-16:1, 4-18:1):PC (1-18:0, 2-18:1) acyltransferase, mitochondrial membrane | monolysocardiolipin (2-18:1, 3-16:1, 4-18:1) + phosphatidylcholine (1-18:0, 2-18:1) ⇌ 1-acylglycerophosphocholine (18:0) + cardiolipin (1-18:1, 2-18:1, 3-16:1, 4-18:1) | mitochondrial membrane | 2.3.1.23 | TAZ1 [YPR140W] | 22345606
MLCL (1-16:0, 2-16:1, 4-16:1):PC (1-18:0, 2-18:1) acyltransferase, mitochondrial membrane | monolysocardiolipin (1-16:0, 2-16:1, 4-16:1) + phosphatidylcholine (1-18:0, 2-18:1) ⇌ cardiolipin (1-16:0, 2-16:1, 3-18:1, 4-16:1) + 1-acylglycerophosphocholine (18:0) | mitochondrial membrane | 2.3.1.23 | TAZ1 [YPR140W] | 22345606
CL (1-16:0, 2-16:1, 3-18:1, 4-16:1) phospholipase (1-position), mitochondrial membrane | H2O + cardiolipin (1-16:0, 2-16:1, 3-18:1, 4-16:1) → H+ + palmitate + monolysocardiolipin (2-16:1, 3-18:1, 4-16:1) | mitochondrial membrane | 3.5.1.- | CLD1 [YGR110W] | 22345606
MLCL (1-16:0, 2-16:1, 4-16:1):PC (1-16:0, 2-18:1) acyltransferase, mitochondrial membrane | monolysocardiolipin (1-16:0, 2-16:1, 4-16:1) + phosphatidylcholine (1-16:0, 2-18:1) ⇌ cardiolipin (1-16:0, 2-16:1, 3-18:1, 4-16:1) + 1-acylglycerophosphocholine (16:0) | mitochondrial membrane | 2.3.1.23 | TAZ1 [YPR140W] | 22345606
MLCL (1-16:0, 2-16:1, 4-16:1):PC (1-16:1, 2-18:1) acyltransferase, mitochondrial membrane | monolysocardiolipin (1-16:0, 2-16:1, 4-16:1) + phosphatidylcholine (1-16:1, 2-18:1) ⇌ cardiolipin (1-16:0, 2-16:1, 3-18:1, 4-16:1) + 1-acylglycerophosphocholine (16:1) | mitochondrial membrane | 2.3.1.23 | TAZ1 [YPR140W] | 22345606
MLCL (1-16:0, 2-16:1, 4-16:1):PC (1-18:1, 2-18:1) acyltransferase, mitochondrial membrane | monolysocardiolipin (1-16:0, 2-16:1, 4-16:1) + phosphatidylcholine (1-18:1, 2-18:1) ⇌ cardiolipin (1-16:0, 2-16:1, 3-18:1, 4-16:1) + 1-acylglycerophosphocholine (18:1) | mitochondrial membrane | 2.3.1.23 | TAZ1 [YPR140W] | 22345606
MLCL (1-16:0, 2-16:1, 4-18:1):PC (1-18:1, 2-16:1) acyltransferase, mitochondrial membrane | monolysocardiolipin (1-16:0, 2-16:1, 4-18:1) + phosphatidylcholine (1-18:1, 2-16:1) ⇌ cardiolipin (1-16:0, 2-16:1, 3-16:1, 4-18:1) + 1-acylglycerophosphocholine (18:1) | mitochondrial membrane | 2.3.1.23 | TAZ1 [YPR140W] | 22345606
MLCL (1-16:0, 2-16:1, 4-18:1):PC (1-16:0, 2-16:1) acyltransferase, mitochondrial membrane | monolysocardiolipin (1-16:0, 2-16:1, 4-18:1) + phosphatidylcholine (1-16:0, 2-16:1) ⇌ cardiolipin (1-16:0, 2-16:1, 3-16:1, 4-18:1) + 1-acylglycerophosphocholine (16:0) | mitochondrial membrane | 2.3.1.23 | TAZ1 [YPR140W] | 22345606
MLCL (1-16:0, 2-16:1, 4-18:1):PC (1-16:1, 2-16:1) acyltransferase, mitochondrial membrane | monolysocardiolipin (1-16:0, 2-16:1, 4-18:1) + phosphatidylcholine (1-16:1, 2-16:1) ⇌ cardiolipin (1-16:0, 2-16:1, 3-16:1, 4-18:1) + 1-acylglycerophosphocholine (16:1) | mitochondrial membrane | 2.3.1.23 | TAZ1 [YPR140W] | 22345606
MLCL (1-16:0, 2-16:1, 4-18:1):PC (1-18:0, 2-16:1) acyltransferase, mitochondrial membrane | monolysocardiolipin (1-16:0, 2-16:1, 4-18:1) + phosphatidylcholine (1-18:0, 2-16:1) ⇌ cardiolipin (1-16:0, 2-16:1, 3-16:1, 4-18:1) + 1-acylglycerophosphocholine (18:0) | mitochondrial membrane | 2.3.1.23 | TAZ1 [YPR140W] | 22345606
MLCL (1-16:0, 2-16:1, 4-18:1):PC (1-18:0, 2-18:1) acyltransferase, mitochondrial membrane | monolysocardiolipin (1-16:0, 2-16:1, 4-18:1) + phosphatidylcholine (1-18:0, 2-18:1) ⇌ 1-acylglycerophosphocholine (18:0) + cardiolipin (1-16:0, 2-16:1, 3-18:1, 4-18:1) | mitochondrial membrane | 2.3.1.23 | TAZ1 [YPR140W] | 22345606
MLCL (1-16:1, 2-16:1, 4-18:1):PC (1-18:0, 2-18:1) acyltransferase, mitochondrial membrane | monolysocardiolipin (1-16:1, 2-16:1, 4-18:1) + phosphatidylcholine (1-18:0, 2-18:1) ⇌ 1-acylglycerophosphocholine (18:0) + cardiolipin (1-16:1, 2-16:1, 3-18:1, 4-18:1) | mitochondrial membrane | 2.3.1.23 | TAZ1 [YPR140W] | 22345606
MLCL (1-18:0, 2-16:1, 4-16:1):PC (1-18:0, 2-16:1) acyltransferase, mitochondrial membrane | monolysocardiolipin (1-18:0, 2-16:1, 4-16:1) + phosphatidylcholine (1-18:0, 2-16:1) ⇌ cardiolipin (1-18:0, 2-16:1, 3-16:1, 4-16:1) + 1-acylglycerophosphocholine (18:0) | mitochondrial membrane | 2.3.1.23 | TAZ1 [YPR140W] | 22345606
MLCL (1-18:0, 2-16:1, 4-16:1):PC (1-16:0, 2-16:1) acyltransferase, mitochondrial membrane | monolysocardiolipin (1-18:0, 2-16:1, 4-16:1) + phosphatidylcholine (1-16:0, 2-16:1) ⇌ cardiolipin (1-18:0, 2-16:1, 3-16:1, 4-16:1) + 1-acylglycerophosphocholine (16:0) | mitochondrial membrane | 2.3.1.23 | TAZ1 [YPR140W] | 22345606
MLCL (1-18:0, 2-16:1, 4-16:1):PC (1-16:1, 2-16:1) acyltransferase, mitochondrial membrane | monolysocardiolipin (1-18:0, 2-16:1, 4-16:1) + phosphatidylcholine (1-16:1, 2-16:1) ⇌ cardiolipin (1-18:0, 2-16:1, 3-16:1, 4-16:1) + 1-acylglycerophosphocholine (16:1) | mitochondrial membrane | 2.3.1.23 | TAZ1 [YPR140W] | 22345606
MLCL (1-18:0, 2-16:1, 4-16:1):PC (1-18:1, 2-16:1) acyltransferase, mitochondrial membrane | monolysocardiolipin (1-18:0, 2-16:1, 4-16:1) + phosphatidylcholine (1-18:1, 2-16:1) ⇌ cardiolipin (1-18:0, 2-16:1, 3-16:1, 4-16:1) + 1-acylglycerophosphocholine (18:1) | mitochondrial membrane | 2.3.1.23 | TAZ1 [YPR140W] | 22345606
MLCL (1-16:0, 2-16:1, 4-18:1):PC (1-18:1, 2-18:1) acyltransferase, mitochondrial membrane | monolysocardiolipin (1-16:0, 2-16:1, 4-18:1) + phosphatidylcholine (1-18:1, 2-18:1) ⇌ 1-acylglycerophosphocholine (18:1) + cardiolipin (1-16:0, 2-16:1, 3-18:1, 4-18:1) | mitochondrial membrane | 2.3.1.23 | TAZ1 [YPR140W] | 22345606
MLCL (1-16:1, 2-16:1, 4-18:1):PC (1-18:1, 2-18:1) acyltransferase, mitochondrial membrane | monolysocardiolipin (1-16:1, 2-16:1, 4-18:1) + phosphatidylcholine (1-18:1, 2-18:1) ⇌ 1-acylglycerophosphocholine (18:1) + cardiolipin (1-16:1, 2-16:1, 3-18:1, 4-18:1) | mitochondrial membrane | 2.3.1.23 | TAZ1 [YPR140W] | 22345606
MLCL (1-18:0, 2-16:1, 4-16:1):PC (1-18:1, 2-18:1) acyltransferase, mitochondrial membrane | monolysocardiolipin (1-18:0, 2-16:1, 4-16:1) + phosphatidylcholine (1-18:1, 2-18:1) ⇌ cardiolipin (1-18:0, 2-16:1, 3-18:1, 4-16:1) + 1-acylglycerophosphocholine (18:1) | mitochondrial membrane | 2.3.1.23 | TAZ1 [YPR140W] | 22345606
MLCL (1-18:0, 2-16:1, 4-16:1):PC (1-16:0, 2-18:1) acyltransferase, mitochondrial membrane | monolysocardiolipin (1-18:0, 2-16:1, 4-16:1) + phosphatidylcholine (1-16:0, 2-18:1) ⇌ cardiolipin (1-18:0, 2-16:1, 3-18:1, 4-16:1) + 1-acylglycerophosphocholine (16:0) | mitochondrial membrane | 2.3.1.23 | TAZ1 [YPR140W] | 22345606
MLCL (1-18:0, 2-16:1, 4-16:1):PC (1-16:1, 2-18:1) acyltransferase, mitochondrial membrane | monolysocardiolipin (1-18:0, 2-16:1, 4-16:1) + phosphatidylcholine (1-16:1, 2-18:1) ⇌ cardiolipin (1-18:0, 2-16:1, 3-18:1, 4-16:1) + 1-acylglycerophosphocholine (16:1) | mitochondrial membrane | 2.3.1.23 | TAZ1 [YPR140W] | 22345606
MLCL (1-18:0, 2-16:1, 4-16:1):PC (1-18:0, 2-18:1) acyltransferase, mitochondrial membrane | monolysocardiolipin (1-18:0, 2-16:1, 4-16:1) + phosphatidylcholine (1-18:0, 2-18:1) ⇌ cardiolipin (1-18:0, 2-16:1, 3-18:1, 4-16:1) + 1-acylglycerophosphocholine (18:0) | mitochondrial membrane | 2.3.1.23 | TAZ1 [YPR140W] | 22345606
MLCL (1-18:0, 2-16:1, 4-18:1):PC (1-18:0, 2-16:1) acyltransferase, mitochondrial membrane | monolysocardiolipin (1-18:0, 2-16:1, 4-18:1) + phosphatidylcholine (1-18:0, 2-16:1) ⇌ cardiolipin (1-18:0, 2-16:1, 3-16:1, 4-18:1) + 1-acylglycerophosphocholine (18:0) | mitochondrial membrane | 2.3.1.23 | TAZ1 [YPR140W] | 22345606
MLCL (1-18:0, 2-16:1, 4-18:1):PC (1-16:0, 2-16:1) acyltransferase, mitochondrial membrane | monolysocardiolipin (1-18:0, 2-16:1, 4-18:1) + phosphatidylcholine (1-16:0, 2-16:1) ⇌ cardiolipin (1-18:0, 2-16:1, 3-16:1, 4-18:1) + 1-acylglycerophosphocholine (16:0) | mitochondrial membrane | 2.3.1.23 | TAZ1 [YPR140W] | 22345606
MLCL (1-18:0, 2-16:1, 4-18:1):PC (1-16:1, 2-16:1) acyltransferase, mitochondrial membrane | monolysocardiolipin (1-18:0, 2-16:1, 4-18:1) + phosphatidylcholine (1-16:1, 2-16:1) ⇌ cardiolipin (1-18:0, 2-16:1, 3-16:1, 4-18:1) + 1-acylglycerophosphocholine (16:1) | mitochondrial membrane | 2.3.1.23 | TAZ1 [YPR140W] | 22345606
MLCL (1-18:0, 2-16:1, 4-18:1):PC (1-18:1, 2-16:1) acyltransferase, mitochondrial membrane | monolysocardiolipin (1-18:0, 2-16:1, 4-18:1) + phosphatidylcholine (1-18:1, 2-16:1) ⇌ cardiolipin (1-18:0, 2-16:1, 3-16:1, 4-18:1) + 1-acylglycerophosphocholine (18:1) | mitochondrial membrane | 2.3.1.23 | TAZ1 [YPR140W] | 22345606
MLCL (1-18:0, 2-16:1, 4-18:1):PC (1-18:1, 2-18:1) acyltransferase, mitochondrial membrane | monolysocardiolipin (1-18:0, 2-16:1, 4-18:1) + phosphatidylcholine (1-18:1, 2-18:1) ⇌ 1-acylglycerophosphocholine (18:1) + cardiolipin (1-18:0, 2-16:1, 3-18:1, 4-18:1) | mitochondrial membrane | 2.3.1.23 | TAZ1 [YPR140W] | 22345606
MLCL (1-18:1, 2-16:1, 4-18:1):PC (1-18:1, 2-18:1) acyltransferase, mitochondrial membrane | monolysocardiolipin (1-18:1, 2-16:1, 4-18:1) + phosphatidylcholine (1-18:1, 2-18:1) ⇌ 1-acylglycerophosphocholine (18:1) + cardiolipin (1-18:1, 2-16:1, 3-18:1, 4-18:1) | mitochondrial membrane | 2.3.1.23 | TAZ1 [YPR140W] | 22345606
MLCL (1-16:0, 2-18:1, 4-16:1):PC (1-18:1, 2-16:1) acyltransferase, mitochondrial membrane | monolysocardiolipin (1-16:0, 2-18:1, 4-16:1) + phosphatidylcholine (1-18:1, 2-16:1) ⇌ cardiolipin (1-16:0, 2-18:1, 3-16:1, 4-16:1) + 1-acylglycerophosphocholine (18:1) | mitochondrial membrane | 2.3.1.23 | TAZ1 [YPR140W] | 22345606
MLCL (1-16:0, 2-18:1, 4-16:1):PC (1-16:0, 2-16:1) acyltransferase, mitochondrial membrane | monolysocardiolipin (1-16:0, 2-18:1, 4-16:1) + phosphatidylcholine (1-16:0, 2-16:1) ⇌ cardiolipin (1-16:0, 2-18:1, 3-16:1, 4-16:1) + 1-acylglycerophosphocholine (16:0) | mitochondrial membrane | 2.3.1.23 | TAZ1 [YPR140W] | 22345606
MLCL (1-16:0, 2-18:1, 4-16:1):PC (1-16:1, 2-16:1) acyltransferase, mitochondrial membrane | monolysocardiolipin (1-16:0, 2-18:1, 4-16:1) + phosphatidylcholine (1-16:1, 2-16:1) ⇌ cardiolipin (1-16:0, 2-18:1, 3-16:1, 4-16:1) + 1-acylglycerophosphocholine (16:1) | mitochondrial membrane | 2.3.1.23 | TAZ1 [YPR140W] | 22345606
MLCL (1-16:0, 2-18:1, 4-16:1):PC (1-18:0, 2-16:1) acyltransferase, mitochondrial membrane | monolysocardiolipin (1-16:0, 2-18:1, 4-16:1) + phosphatidylcholine (1-18:0, 2-16:1) ⇌ cardiolipin (1-16:0, 2-18:1, 3-16:1, 4-16:1) + 1-acylglycerophosphocholine (18:0) | mitochondrial membrane | 2.3.1.23 | TAZ1 [YPR140W] | 22345606
MLCL (1-18:0, 2-16:1, 4-18:1):PC (1-18:0, 2-18:1) acyltransferase, mitochondrial membrane | monolysocardiolipin (1-18:0, 2-16:1, 4-18:1) + phosphatidylcholine (1-18:0, 2-18:1) ⇌ 1-acylglycerophosphocholine (18:0) + cardiolipin (1-18:0, 2-16:1, 3-18:1, 4-18:1) | mitochondrial membrane | 2.3.1.23 | TAZ1 [YPR140W] | 22345606
MLCL (1-18:1, 2-16:1, 4-18:1):PC (1-18:0, 2-18:1) acyltransferase, mitochondrial membrane | monolysocardiolipin (1-18:1, 2-16:1, 4-18:1) + phosphatidylcholine (1-18:0, 2-18:1) ⇌ 1-acylglycerophosphocholine (18:0) + cardiolipin (1-18:1, 2-16:1, 3-18:1, 4-18:1) | mitochondrial membrane | 2.3.1.23 | TAZ1 [YPR140W] | 22345606
MLCL (1-16:0, 2-18:1, 4-16:1):PC (1-18:0, 2-18:1) acyltransferase, mitochondrial membrane | monolysocardiolipin (1-16:0, 2-18:1, 4-16:1) + phosphatidylcholine (1-18:0, 2-18:1) ⇌ cardiolipin (1-16:0, 2-18:1, 3-18:1, 4-16:1) + 1-acylglycerophosphocholine (18:0) | mitochondrial membrane | 2.3.1.23 | TAZ1 [YPR140W] | 22345606
MLCL (1-16:0, 2-18:1, 4-16:1):PC (1-16:0, 2-18:1) acyltransferase, mitochondrial membrane | monolysocardiolipin (1-16:0, 2-18:1, 4-16:1) + phosphatidylcholine (1-16:0, 2-18:1) ⇌ cardiolipin (1-16:0, 2-18:1, 3-18:1, 4-16:1) + 1-acylglycerophosphocholine (16:0) | mitochondrial membrane | 2.3.1.23 | TAZ1 [YPR140W] | 22345606
MLCL (1-16:0, 2-18:1, 4-16:1):PC (1-16:1, 2-18:1) acyltransferase, mitochondrial membrane | monolysocardiolipin (1-16:0, 2-18:1, 4-16:1) + phosphatidylcholine (1-16:1, 2-18:1) ⇌ cardiolipin (1-16:0, 2-18:1, 3-18:1, 4-16:1) + 1-acylglycerophosphocholine (16:1) | mitochondrial membrane | 2.3.1.23 | TAZ1 [YPR140W] | 22345606
MLCL (1-16:0, 2-18:1, 4-16:1):PC (1-18:1, 2-18:1) acyltransferase, mitochondrial membrane | monolysocardiolipin (1-16:0, 2-18:1, 4-16:1) + phosphatidylcholine (1-18:1, 2-18:1) ⇌ cardiolipin (1-16:0, 2-18:1, 3-18:1, 4-16:1) + 1-acylglycerophosphocholine (18:1) | mitochondrial membrane | 2.3.1.23 | TAZ1 [YPR140W] | 22345606
MLCL (1-16:0, 2-18:1, 4-18:1):PC (1-18:1, 2-16:1) acyltransferase, mitochondrial membrane | monolysocardiolipin (1-16:0, 2-18:1, 4-18:1) + phosphatidylcholine (1-18:1, 2-16:1) ⇌ cardiolipin (1-16:0, 2-18:1, 3-16:1, 4-18:1) + 1-acylglycerophosphocholine (18:1) | mitochondrial membrane | 2.3.1.23 | TAZ1 [YPR140W] | 22345606
MLCL (1-16:0, 2-18:1, 4-18:1):PC (1-16:0, 2-16:1) acyltransferase, mitochondrial membrane | monolysocardiolipin (1-16:0, 2-18:1, 4-18:1) + phosphatidylcholine (1-16:0, 2-16:1) ⇌ cardiolipin (1-16:0, 2-18:1, 3-16:1, 4-18:1) + 1-acylglycerophosphocholine (16:0) | mitochondrial membrane | 2.3.1.23 | TAZ1 [YPR140W] | 22345606
MLCL (1-16:0, 2-18:1, 4-18:1):PC (1-16:1, 2-16:1) acyltransferase, mitochondrial membrane | monolysocardiolipin (1-16:0, 2-18:1, 4-18:1) + phosphatidylcholine (1-16:1, 2-16:1) ⇌ cardiolipin (1-16:0, 2-18:1, 3-16:1, 4-18:1) + 1-acylglycerophosphocholine (16:1) | mitochondrial membrane | 2.3.1.23 | TAZ1 [YPR140W] | 22345606
MLCL (1-16:0, 2-18:1, 4-18:1):PC (1-18:0, 2-16:1) acyltransferase, mitochondrial membrane | monolysocardiolipin (1-16:0, 2-18:1, 4-18:1) + phosphatidylcholine (1-18:0, 2-16:1) ⇌ cardiolipin (1-16:0, 2-18:1, 3-16:1, 4-18:1) + 1-acylglycerophosphocholine (18:0) | mitochondrial membrane | 2.3.1.23 | TAZ1 [YPR140W] | 22345606
MLCL (1-16:0, 2-18:1, 4-18:1):PC (1-18:0, 2-18:1) acyltransferase, mitochondrial membrane | monolysocardiolipin (1-16:0, 2-18:1, 4-18:1) + phosphatidylcholine (1-18:0, 2-18:1) ⇌ 1-acylglycerophosphocholine (18:0) + cardiolipin (1-16:0, 2-18:1, 3-18:1, 4-18:1) | mitochondrial membrane | 2.3.1.23 | TAZ1 [YPR140W] | 22345606
MLCL (1-16:1, 2-18:1, 4-18:1):PC (1-18:0, 2-18:1) acyltransferase, mitochondrial membrane | monolysocardiolipin (1-16:1, 2-18:1, 4-18:1) + phosphatidylcholine (1-18:0, 2-18:1) ⇌ 1-acylglycerophosphocholine (18:0) + cardiolipin (1-16:1, 2-18:1, 3-18:1, 4-18:1) | mitochondrial membrane | 2.3.1.23 | TAZ1 [YPR140W] | 22345606
lysoPC acyltransferase (1-18:0, 2-16:1), mitochondrial membrane | 1-acylglycerophosphocholine (18:0) + palmitoleoyl-CoA(4-) → phosphatidylcholine (1-18:0, 2-16:1) + CoA | mitochondrial membrane | - | - | -
lysoPC acyltransferase (1-18:0, 2-18:1), mitochondrial membrane | 1-acylglycerophosphocholine (18:0) + oleoyl-CoA → phosphatidylcholine (1-18:0, 2-18:1) + CoA | mitochondrial membrane | - | - | -
MLCL (1-16:1, 2-18:1, 4-18:1):PC (1-16:0, 2-18:1) acyltransferase, mitochondrial membrane | monolysocardiolipin (1-16:1, 2-18:1, 4-18:1) + phosphatidylcholine (1-16:0, 2-18:1) ⇌ 1-acylglycerophosphocholine (16:0) + cardiolipin (1-16:1, 2-18:1, 3-18:1, 4-18:1) | mitochondrial membrane | 2.3.1.23 | TAZ1 [YPR140W] | 22345606
MLCL (2-18:1, 3-16:0, 4-16:1):PC (1-16:0, 2-18:1) acyltransferase, mitochondrial membrane | monolysocardiolipin (2-18:1, 3-16:0, 4-16:1) + phosphatidylcholine (1-16:0, 2-18:1) ⇌ 1-acylglycerophosphocholine (16:0) + cardiolipin (1-18:1, 2-18:1, 3-16:0, 4-16:1) | mitochondrial membrane | 2.3.1.23 | TAZ1 [YPR140W] | 22345606
MLCL (2-18:1, 3-16:1, 4-16:1):PC (1-16:0, 2-18:1) acyltransferase, mitochondrial membrane | monolysocardiolipin (2-18:1, 3-16:1, 4-16:1) + phosphatidylcholine (1-16:0, 2-18:1) ⇌ 1-acylglycerophosphocholine (16:0) + cardiolipin (1-18:1, 2-18:1, 3-16:1, 4-16:1) | mitochondrial membrane | 2.3.1.23 | TAZ1 [YPR140W] | 22345606
MLCL (2-18:1, 3-18:0, 4-16:1):PC (1-16:0, 2-18:1) acyltransferase, mitochondrial membrane | monolysocardiolipin (2-18:1, 3-18:0, 4-16:1) + phosphatidylcholine (1-16:0, 2-18:1) ⇌ 1-acylglycerophosphocholine (16:0) + cardiolipin (1-18:1, 2-18:1, 3-18:0, 4-16:1) | mitochondrial membrane | 2.3.1.23 | TAZ1 [YPR140W] | 22345606
MLCL (2-18:1, 3-18:1, 4-16:1):PC (1-16:0, 2-18:1) acyltransferase, mitochondrial membrane | monolysocardiolipin (2-18:1, 3-18:1, 4-16:1) + phosphatidylcholine (1-16:0, 2-18:1) ⇌ 1-acylglycerophosphocholine (16:0) + cardiolipin (1-18:1, 2-18:1, 3-18:1, 4-16:1) | mitochondrial membrane | 2.3.1.23 | TAZ1 [YPR140W] | 22345606
MLCL (2-18:1, 3-16:0, 4-18:1):PC (1-16:0, 2-18:1) acyltransferase, mitochondrial membrane | monolysocardiolipin (2-18:1, 3-16:0, 4-18:1) + phosphatidylcholine (1-16:0, 2-18:1) ⇌ 1-acylglycerophosphocholine (16:0) + cardiolipin (1-18:1, 2-18:1, 3-16:0, 4-18:1) | mitochondrial membrane | 2.3.1.23 | TAZ1 [YPR140W] | 22345606
MLCL (2-18:1, 3-16:1, 4-18:1):PC (1-16:0, 2-18:1) acyltransferase, mitochondrial membrane | monolysocardiolipin (2-18:1, 3-16:1, 4-18:1) + phosphatidylcholine (1-16:0, 2-18:1) ⇌ 1-acylglycerophosphocholine (16:0) + cardiolipin (1-18:1, 2-18:1, 3-16:1, 4-18:1) | mitochondrial membrane | 2.3.1.23 | TAZ1 [YPR140W] | 22345606
MLCL (1-16:0, 2-16:1, 4-18:1):PC (1-16:0, 2-18:1) acyltransferase, mitochondrial membrane | monolysocardiolipin (1-16:0, 2-16:1, 4-18:1) + phosphatidylcholine (1-16:0, 2-18:1) ⇌ 1-acylglycerophosphocholine (16:0) + cardiolipin (1-16:0, 2-16:1, 3-18:1, 4-18:1) | mitochondrial membrane | 2.3.1.23 | TAZ1 [YPR140W] | 22345606
MLCL (1-16:1, 2-16:1, 4-18:1):PC (1-16:0, 2-18:1) acyltransferase, mitochondrial membrane | monolysocardiolipin (1-16:1, 2-16:1, 4-18:1) + phosphatidylcholine (1-16:0, 2-18:1) ⇌ 1-acylglycerophosphocholine (16:0) + cardiolipin (1-16:1, 2-16:1, 3-18:1, 4-18:1) | mitochondrial membrane | 2.3.1.23 | TAZ1 [YPR140W] | 22345606
MLCL (1-18:0, 2-16:1, 4-18:1):PC (1-16:0, 2-18:1) acyltransferase, mitochondrial membrane | monolysocardiolipin (1-18:0, 2-16:1, 4-18:1) + phosphatidylcholine (1-16:0, 2-18:1) ⇌ 1-acylglycerophosphocholine (16:0) + cardiolipin (1-18:0, 2-16:1, 3-18:1, 4-18:1) | mitochondrial membrane | 2.3.1.23 | TAZ1 [YPR140W] | 22345606
MLCL (1-18:1, 2-16:1, 4-18:1):PC (1-16:0, 2-18:1) acyltransferase, mitochondrial membrane | monolysocardiolipin (1-18:1, 2-16:1, 4-18:1) + phosphatidylcholine (1-16:0, 2-18:1) ⇌ 1-acylglycerophosphocholine (16:0) + cardiolipin (1-18:1, 2-16:1, 3-18:1, 4-18:1) | mitochondrial membrane | 2.3.1.23 | TAZ1 [YPR140W] | 22345606
MLCL (1-16:0, 2-18:1, 4-18:1):PC (1-16:0, 2-18:1) acyltransferase, mitochondrial membrane | monolysocardiolipin (1-16:0, 2-18:1, 4-18:1) + phosphatidylcholine (1-16:0, 2-18:1) ⇌ 1-acylglycerophosphocholine (16:0) + cardiolipin (1-16:0, 2-18:1, 3-18:1, 4-18:1) | mitochondrial membrane | 2.3.1.23 | TAZ1 [YPR140W] | 22345606
lysoPC acyltransferase (1-16:0, 2-16:1), mitochondrial membrane | 1-acylglycerophosphocholine (16:0) + palmitoleoyl-CoA(4-) → phosphatidylcholine (1-16:0, 2-16:1) + CoA | mitochondrial membrane | - | - | -
lysoPC acyltransferase (1-16:0, 2-18:1), mitochondrial membrane | 1-acylglycerophosphocholine (16:0) + oleoyl-CoA → phosphatidylcholine (1-16:0, 2-18:1) + CoA | mitochondrial membrane | - | - | -
MLCL (1-16:0, 2-18:1, 4-18:1):PC (1-16:1, 2-18:1) acyltransferase, mitochondrial membrane | monolysocardiolipin (1-16:0, 2-18:1, 4-18:1) + phosphatidylcholine (1-16:1, 2-18:1) ⇌ 1-acylglycerophosphocholine (16:1) + cardiolipin (1-16:0, 2-18:1, 3-18:1, 4-18:1) | mitochondrial membrane | 2.3.1.23 | TAZ1 [YPR140W] | 22345606
MLCL (2-18:1, 3-16:0, 4-16:1):PC (1-16:1, 2-18:1) acyltransferase, mitochondrial membrane | monolysocardiolipin (2-18:1, 3-16:0, 4-16:1) + phosphatidylcholine (1-16:1, 2-18:1) ⇌ 1-acylglycerophosphocholine (16:1) + cardiolipin (1-18:1, 2-18:1, 3-16:0, 4-16:1) | mitochondrial membrane | 2.3.1.23 | TAZ1 [YPR140W] | 22345606
MLCL (2-18:1, 3-16:1, 4-16:1):PC (1-16:1, 2-18:1) acyltransferase, mitochondrial membrane | monolysocardiolipin (2-18:1, 3-16:1, 4-16:1) + phosphatidylcholine (1-16:1, 2-18:1) ⇌ 1-acylglycerophosphocholine (16:1) + cardiolipin (1-18:1, 2-18:1, 3-16:1, 4-16:1) | mitochondrial membrane | 2.3.1.23 | TAZ1 [YPR140W] | 22345606
MLCL (2-18:1, 3-18:0, 4-16:1):PC (1-16:1, 2-18:1) acyltransferase, mitochondrial membrane | monolysocardiolipin (2-18:1, 3-18:0, 4-16:1) + phosphatidylcholine (1-16:1, 2-18:1) ⇌ 1-acylglycerophosphocholine (16:1) + cardiolipin (1-18:1, 2-18:1, 3-18:0, 4-16:1) | mitochondrial membrane | 2.3.1.23 | TAZ1 [YPR140W] | 22345606
MLCL (2-18:1, 3-18:1, 4-16:1):PC (1-16:1, 2-18:1) acyltransferase, mitochondrial membrane | monolysocardiolipin (2-18:1, 3-18:1, 4-16:1) + phosphatidylcholine (1-16:1, 2-18:1) ⇌ 1-acylglycerophosphocholine (16:1) + cardiolipin (1-18:1, 2-18:1, 3-18:1, 4-16:1) | mitochondrial membrane | 2.3.1.23 | TAZ1 [YPR140W] | 22345606
MLCL (2-18:1, 3-16:0, 4-18:1):PC (1-16:1, 2-18:1) acyltransferase, mitochondrial membrane | monolysocardiolipin (2-18:1, 3-16:0, 4-18:1) + phosphatidylcholine (1-16:1, 2-18:1) ⇌ 1-acylglycerophosphocholine (16:1) + cardiolipin (1-18:1, 2-18:1, 3-16:0, 4-18:1) | mitochondrial membrane | 2.3.1.23 | TAZ1 [YPR140W] | 22345606
MLCL (2-18:1, 3-16:1, 4-18:1):PC (1-16:1, 2-18:1) acyltransferase, mitochondrial membrane | monolysocardiolipin (2-18:1, 3-16:1, 4-18:1) + phosphatidylcholine (1-16:1, 2-18:1) ⇌ 1-acylglycerophosphocholine (16:1) + cardiolipin (1-18:1, 2-18:1, 3-16:1, 4-18:1) | mitochondrial membrane | 2.3.1.23 | TAZ1 [YPR140W] | 22345606
MLCL (1-16:0, 2-16:1, 4-18:1):PC (1-16:1, 2-18:1) acyltransferase, mitochondrial membrane | monolysocardiolipin (1-16:0, 2-16:1, 4-18:1) + phosphatidylcholine (1-16:1, 2-18:1) ⇌ 1-acylglycerophosphocholine (16:1) + cardiolipin (1-16:0, 2-16:1, 3-18:1, 4-18:1) | mitochondrial membrane | 2.3.1.23 | TAZ1 [YPR140W] | 22345606
MLCL (1-16:1, 2-16:1, 4-18:1):PC (1-16:1, 2-18:1) acyltransferase, mitochondrial membrane | monolysocardiolipin (1-16:1, 2-16:1, 4-18:1) + phosphatidylcholine (1-16:1, 2-18:1) ⇌ 1-acylglycerophosphocholine (16:1) + cardiolipin (1-16:1, 2-16:1, 3-18:1, 4-18:1) | mitochondrial membrane | 2.3.1.23 | TAZ1 [YPR140W] | 22345606
MLCL (1-18:0, 2-16:1, 4-18:1):PC (1-16:1, 2-18:1) acyltransferase, mitochondrial membrane | monolysocardiolipin (1-18:0, 2-16:1, 4-18:1) + phosphatidylcholine (1-16:1, 2-18:1) ⇌ 1-acylglycerophosphocholine (16:1) + cardiolipin (1-18:0, 2-16:1, 3-18:1, 4-18:1) | mitochondrial membrane | 2.3.1.23 | TAZ1 [YPR140W] | 22345606
MLCL (1-18:1, 2-16:1, 4-18:1):PC (1-16:1, 2-18:1) acyltransferase, mitochondrial membrane | monolysocardiolipin (1-18:1, 2-16:1, 4-18:1) + phosphatidylcholine (1-16:1, 2-18:1) ⇌ 1-acylglycerophosphocholine (16:1) + cardiolipin (1-18:1, 2-16:1, 3-18:1, 4-18:1) | mitochondrial membrane | 2.3.1.23 | TAZ1 [YPR140W] | 22345606
MLCL (1-16:1, 2-18:1, 4-18:1):PC (1-16:1, 2-18:1) acyltransferase, mitochondrial membrane | monolysocardiolipin (1-16:1, 2-18:1, 4-18:1) + phosphatidylcholine (1-16:1, 2-18:1) ⇌ 1-acylglycerophosphocholine (16:1) + cardiolipin (1-16:1, 2-18:1, 3-18:1, 4-18:1) | mitochondrial membrane | 2.3.1.23 | TAZ1 [YPR140W] | 22345606
lysoPC acyltransferase (1-16:1, 2-16:1), mitochondrial membrane | 1-acylglycerophosphocholine (16:1) + palmitoleoyl-CoA(4-) → phosphatidylcholine (1-16:1, 2-16:1) + CoA | mitochondrial membrane | - | - | -
lysoPC acyltransferase (1-16:1, 2-18:1), mitochondrial membrane | 1-acylglycerophosphocholine (16:1) + oleoyl-CoA → phosphatidylcholine (1-16:1, 2-18:1) + CoA | mitochondrial membrane | - | - | -
MLCL (1-16:1, 2-18:1, 4-18:1):PC (1-18:1, 2-18:1) acyltransferase, mitochondrial membrane | monolysocardiolipin (1-16:1, 2-18:1, 4-18:1) + phosphatidylcholine (1-18:1, 2-18:1) ⇌ 1-acylglycerophosphocholine (18:1) + cardiolipin (1-16:1, 2-18:1, 3-18:1, 4-18:1) | mitochondrial membrane | 2.3.1.23 | TAZ1 [YPR140W] | 22345606
MLCL (1-16:0, 2-18:1, 4-18:1):PC (1-18:1, 2-18:1) acyltransferase, mitochondrial membrane | monolysocardiolipin (1-16:0, 2-18:1, 4-18:1) + phosphatidylcholine (1-18:1, 2-18:1) ⇌ 1-acylglycerophosphocholine (18:1) + cardiolipin (1-16:0, 2-18:1, 3-18:1, 4-18:1) | mitochondrial membrane | 2.3.1.23 | TAZ1 [YPR140W] | 22345606
lysoPC acyltransferase (1-18:1, 2-16:1), mitochondrial membrane | 1-acylglycerophosphocholine (18:1) + palmitoleoyl-CoA(4-) → phosphatidylcholine (1-18:1, 2-16:1) + CoA | mitochondrial membrane | - | - | -
lysoPC acyltransferase (1-18:1, 2-18:1), mitochondrial membrane | 1-acylglycerophosphocholine (18:1) + oleoyl-CoA → phosphatidylcholine (1-18:1, 2-18:1) + CoA | mitochondrial membrane | - | - | -
PG phospholipase C (1-16:0, 2-16:1), mitochondrial membrane | H2O + phosphatidylglycerol (1-16:0, 2-16:1) → 2 H+ + glycerol 3-phosphate + diglyceride (1-16:0, 2-16:1) | mitochondrial membrane | 3.1.4.- | PGC1 [YPL206C] | 22345606
PG phospholipase C (1-16:1, 2-16:1), mitochondrial membrane | H2O + phosphatidylglycerol (1-16:1, 2-16:1) → 2 H+ + glycerol 3-phosphate + diglyceride (1-16:1, 2-16:1) | mitochondrial membrane | 3.1.4.- | PGC1 [YPL206C] | 22345606
PG phospholipase C (1-18:0, 2-16:1), mitochondrial membrane | H2O + phosphatidylglycerol (1-18:0, 2-16:1) → 2 H+ + glycerol 3-phosphate + diglyceride (1-18:0, 2-16:1) | mitochondrial membrane | 3.1.4.- | PGC1 [YPL206C] | 22345606
PG phospholipase C (1-18:1, 2-16:1), mitochondrial membrane | H2O + phosphatidylglycerol (1-18:1, 2-16:1) → 2 H+ + glycerol 3-phosphate + diglyceride (1-18:1, 2-16:1) | mitochondrial membrane | 3.1.4.- | PGC1 [YPL206C] | 22345606
PG phospholipase C (1-16:0, 2-18:1), mitochondrial membrane | H2O + phosphatidylglycerol (1-16:0, 2-18:1) → 2 H+ + glycerol 3-phosphate + diglyceride (1-16:0, 2-18:1) | mitochondrial membrane | 3.1.4.- | PGC1 [YPL206C] | 22345606
PG phospholipase C (1-16:1, 2-18:1), mitochondrial membrane | H2O + phosphatidylglycerol (1-16:1, 2-18:1) → 2 H+ + glycerol 3-phosphate + diglyceride (1-16:1, 2-18:1) | mitochondrial membrane | 3.1.4.- | PGC1 [YPL206C] | 22345606

Subsystem: Glycerophospholipid metabolism